Nitrotoluene degradation in Mediterranea massiliensis (metagenomic species pangenome msp_0211)
Subsystem of Gut microbiome atlas model msp_0211, a genome-scale metabolic model of Mediterranea massiliensis (metagenomic species pangenome msp_0211). It holds 3 reactions.
The model file names no subsystems; reactions are grouped by the subsystem or pathway that their identifiers have in BiGG, VMH, KEGG or MetaCyc, so a group may be only a fragment of its pathway.

1. rxn07804, EC 1.-.-.-
   2 NADPH + 2 H+ + Trinitrotoluene → H2O + 2 NADP + 4-Hydroxylamino-2,6-dinitrotoluene  (cytosol)

2. rxn07807, EC 1.-.-.-
   2 NADH + 2 H+ + Trinitrotoluene → H2O + 2 NAD + 4-Hydroxylamino-2,6-dinitrotoluene  (cytosol)

3. rxn07832, EC 1.-.-.-
   2 NADH + 2 H+ + Trinitrotoluene ⇌ H2O + 2 NAD + 2-Hydroxylamino-4,6-dinitrotoluene  (cytosol)